One subsystem of Path2Models BMID000000141026, a genome-scale metabolic model of Methylococcus capsulatus (strain ATCC 33009 / NCIMB 11132 / Bath): 7 reactions and 9 genes.
The model assigns no subsystems; reactions are grouped by the KEGG pathway of their KEGG reaction, so a group may be only a fragment of its pathway. Arrows are two-way because the pipeline did not curate directions.

reaction | equation | compartment | EC | gene rule | PMID
Acetyl-CoA:carbon-dioxide ligase (ADP-forming) | H(+) + malonyl-CoA(5-) + ADP + phosphate ⇌ acetyl-CoA(4-) + ATP + bicarbonate | intracellular | 6.4.1.2 | accB [MCA1045] or accC [MCA1046] or MCA_RS08870 [MCA1804] or accD [MCA2493] | -
(2S,3R)-3-Hydroxybutane-1,2,3-tricarboxylate hydro-lyase | (2S,3R)-3-hydroxybutane-1,2,3-tricarboxylate ⇌ (Z)-but-2-ene-1,2,3-tricarboxylate + H2O | intracellular | 4.2.1.99 | acnB [MCA2485] | -
Propionyladenylate:CoA propionyltransferase | H(+) + AMP + propionyl-CoA(4-) ⇌ CoA + propanoyl-AMP(1-) | intracellular | 6.2.1.1, 6.2.1.17 | acs [MCA2043] | -
ATP:propanoate adenylyltransferase | H(+) + ATP + propionate ⇌ diphosphate(3-) + propanoyl-AMP(1-) | intracellular | 2.8.3.1, 6.2.1.1, 6.2.1.17 | acs [MCA2043] | -
ATP:propanoate phosphotransferase | ATP + propionate ⇌ propanoyl phosphate + ADP | intracellular | 2.7.2.1, 2.7.2.15 | MCA_RS07805 [MCA1589] | -
Succinate:CoA ligase (ADP-forming) | ADP + phosphate + succinyl-CoA(5-) ⇌ CoA + succinate(2-) + ATP | intracellular | 6.2.1.4, 6.2.1.5 | sucC [MCA0967] or sucD [MCA0968] | -
Succinate:CoA ligase (GDP-forming) | H(+) + CoA + succinate(2-) + GTP ⇌ GDP(2-) + phosphate + succinyl-CoA(5-) | intracellular | 6.2.1.4 | sucC [MCA0967] or sucD [MCA0968] | -

Genes: sucC, sucD, accB, accC, MCA_RS08870, accD, acnB, acs, MCA_RS07805

Subsystem: Propanoate metabolism